One subsystem of Path2Models BMID000000140661, a genome-scale metabolic model of Acinetobacter baumannii (strain SDF): 18 reactions and 25 genes.
The model assigns no subsystems; reactions are grouped by the KEGG pathway of their KEGG reaction, so a group may be only a fragment of its pathway. Arrows are two-way because the pipeline did not curate directions.

- CoA + acetoacetyl-CoA(4-) ⇌ 2 acetyl-CoA(4-) in the intracellular. Acetyl-CoA:acetyl-CoA C-acetyltransferase (EC 2.3.1.16, 2.3.1.9), encoded by ABSDF0591 or ABSDF0602 or ABSDF2214.
- CoA + 3-oxopropanoate + NAD(+) ⇌ NADH(2-) + CO(2) + acetyl-CoA(4-) in the intracellular. 3-Oxopropanoate:NAD+ oxidoreductase (decarboxylating, CoA-acetylating) (EC 1.2.1.-, 1.2.1.18, 1.2.1.27), encoded by ABSDF0121.
- CO(2) + acetyl-CoA(4-) + NADPH ⇌ CoA + 3-oxopropanoate + NADP(+) in the intracellular. 3-Oxopropanoate:NADP+ oxidoreductase (decarboxylating, CoA-acetylating) (EC 1.2.1.-, 1.2.1.18), encoded by ABSDF0121.
- 3-oxopropanoate + L-glutamate ⇌ beta-alanine zwitterion + 2-oxoglutarate in the intracellular. beta-alanine:2-oxoglutarate aminotransferase (EC 2.6.1.19, 2.6.1.55), encoded by ABSDF3384 or MetaCyc_GCL9_3094_MONOMER.
- 3-oxopropanoate + L-alanine zwitterion ⇌ beta-alanine zwitterion + pyruvate in the intracellular. L-Alanine:3-oxopropanoate aminotransferase (EC 2.6.1.18), encoded by ABSDF3384.
- pyruvate + succinate(2-) ⇌ (2S,3R)-3-hydroxybutane-1,2,3-tricarboxylate in the intracellular. (2S,3R)-3-hydroxybutane-1,2,3-tricarboxylate pyruvate-lyase (succinate-forming) (EC 4.1.3.30), encoded by ABSDF0091 or MetaCyc_GCL9_3475_MONOMER.
- (2S,3R)-3-hydroxybutane-1,2,3-tricarboxylate ⇌ (Z)-but-2-ene-1,2,3-tricarboxylate + H2O in the intracellular. (2S,3R)-3-Hydroxybutane-1,2,3-tricarboxylate hydro-lyase (EC 4.2.1.99), encoded by ABSDF1610 or MetaCyc_GCL9_905_MONOMER.
- H(+) + malonyl-CoA(5-) + NADPH ⇌ CoA + 3-oxopropanoate + NADP(+) in the intracellular. 3-oxopropanoate:NADP+ oxidoreductase (CoA-malonylating) (EC 1.2.1.-, 1.2.1.18, 1.2.1.75), encoded by ABSDF0121.
- H(+) + malonyl-CoA(5-) + ADP + phosphate ⇌ acetyl-CoA(4-) + ATP + bicarbonate in the intracellular. Acetyl-CoA:carbon-dioxide ligase (ADP-forming) (EC 6.4.1.2), encoded by ABSDF0574 or ABSDF2189 or ABSDF2190 or ABSDF2901 or ABSDF2255.
- CoA + NAD(+) + (S)-methylmalonate semialdehyde ⇌ NADH(2-) + CO(2) + propionyl-CoA(4-) in the intracellular. (S)-Methylmalonate semialdehyde:NAD+ oxidoreductase (CoA-propanoylating) (EC 1.2.1.27), encoded by ABSDF0121.
- H(+) + NADH(2-) + (R)-methylmalonyl-CoA(5-) ⇌ CoA + NAD(+) + (S)-methylmalonate semialdehyde in the intracellular. 3-Oxopropanoate:NAD+ oxidoreductase (decarboxylating, CoA-acetylating) (EC 1.2.1.18), encoded by ABSDF0121.
- H(+) + AMP + propionyl-CoA(4-) ⇌ CoA + propanoyl-AMP(1-) in the intracellular. Propionyladenylate:CoA propionyltransferase (EC 6.2.1.1, 6.2.1.17), encoded by ABSDF0123 or ABSDF1591 or ABSDF3437.
- H(+) + ATP + propionate ⇌ diphosphate(3-) + propanoyl-AMP(1-) in the intracellular. ATP:propanoate adenylyltransferase (EC 2.8.3.1, 6.2.1.1, 6.2.1.17), encoded by ABSDF0123 or ABSDF1591 or ABSDF3437.
- H2O + oxaloacetate + propionyl-CoA(4-) ⇌ H(+) + (2R,3S)-2-methylcitrate + CoA in the intracellular. propanoyl-CoA:oxaloacetate C-propanoyltransferase (thioester-hydrolysing, 1-carboxyethyl-forming) (EC 2.3.3.5, 4.1.3.31), encoded by ABSDF0092.
- Electron-transferring flavoprotein + propionyl-CoA(4-) ⇌ a reduced electron-transfer flavoprotein + acryloyl-CoA(4-) in the intracellular. Propanoyl-CoA:(acceptor) 2,3-oxidoreductase (EC 1.3.8.7, 1.3.99.3), encoded by ABSDF1861 or ABSDF2875.
- H2O + acryloyl-CoA(4-) ⇌ 3-hydroxypropanoyl-CoA(4-) in the intracellular. 3-Hydroxypropionyl-CoA hydro-lyase (EC 4.2.1.116, 4.2.1.17), encoded by ABSDF0590 or ABSDF3220.
- ADP + phosphate + succinyl-CoA(5-) ⇌ CoA + succinate(2-) + ATP in the intracellular. Succinate:CoA ligase (ADP-forming) (EC 6.2.1.4, 6.2.1.5), encoded by ABSDF0778 or ABSDF0779.
- H(+) + CoA + succinate(2-) + GTP ⇌ GDP(2-) + phosphate + succinyl-CoA(5-) in the intracellular. Succinate:CoA ligase (GDP-forming) (EC 6.2.1.4), encoded by ABSDF0778 or ABSDF0779.

Subsystem: Propanoate metabolism